Alanine, aspartate and glutamate metabolism in Gardnerella vaginalis
Subsystem of 2702.96 (emmamglass/bacterialvaginosis_interactions), a genome-scale metabolic model of Gardnerella vaginalis. It holds 12 reactions and 16 genes.
The model file names no subsystems; reactions are grouped by the subsystem or pathway that their identifiers have in BiGG, VMH, KEGG or MetaCyc, so a group may be only a fragment of its pathway.
Gene identifiers with a prefix, such as pmic:NW74_01805, appear to be sequence matches in KEGG and can belong to other species.

reaction | equation | compartment | EC | gene rule | PMID
AS | H2O + ATP + L-Aspartate + L-Glutamine -> L-Asparagine + PPi + AMP + L-Glutamate + 2 H+ | cytosol | 6.3.5.4 | pmic:NW74_01805 | -
2-oxoglutarate-glutamate aminotransferase | 2-Oxoglutarate + L-Aspartate <-> L-Glutamate + Oxaloacetate | cytosol | 2.6.1.1 | bgx:ESN35_09405 | -
ALT | 2-Oxoglutarate + L-Alanine <-> Pyruvate + L-Glutamate | cytosol | 2.6.1.2 | bsca:BBSC_1058 | -
Glutamate-Ammonia Ligase | ATP + NH3 + L-Glutamate -> ADP + Phosphate + L-Glutamine + H+ | cytosol | 6.3.1.2 | bdn:BBDE_1485 or btp:D805_1781 | -
GLUN | H2O + L-Glutamine -> NH3 + L-Glutamate | cytosol | 3.5.1.2, 3.5.1.38, 6.3.5.4 | cmed:FE773_04890 or haxi:HAALTHF_04080n or blm:BLLJ_1378 or bbi:BBIF_1245 | -
Glucosamine--Fructose-6-Phosphate Aminotransferase (Isomerizing) | L-Glutamine + D-fructose-6-phosphate <-> L-Glutamate + D-Glucosamine phosphate | cytosol | 2.6.1.16 | sij:SCIP_0472 | -
Glutamate Dehydrogenase 2 | H2O + NADP + L-Glutamate <-> NADPH + NH3 + 2-Oxoglutarate + H+ | cytosol | 1.4.1.3, 1.4.1.4 | bgx:ESN35_00255 or rbi:RB2501_09355 | -
GOGAT | NADP + 2 L-Glutamate <-> NADPH + 2-Oxoglutarate + L-Glutamine + H+ | cytosol | 1.4.1.13 | rbi:RB2501_09355 | -
ASNN | H2O + L-Asparagine -> NH3 + L-Aspartate | cytosol | 3.5.1.1, 3.5.1.38 | bde:BDP_0059 | -
ARGSS | ATP + L-Aspartate + Citrulline -> L-Argininosuccinate + PPi + AMP + 2 H+ | cytosol | 6.3.4.5 | bpsp:AH67_03965 | -
2-(Nomega-L-arginino)succinate arginine-lyase (fumarate-forming) | L-Argininosuccinate <-> L-Arginine + Fumarate | cytosol | 4.3.2.1 | bsca:BBSC_1095 | -
Aspartate Racemase | L-Aspartate <-> D-Aspartate | cytosol | 5.1.1.13 | pmic:NW74_01815 | -

Genes: pmic:NW74_01805, bde:BDP_0059, bgx:ESN35_09405, bpsp:AH67_03965, bsca:BBSC_1058, cmed:FE773_04890, haxi:HAALTHF_04080n, blm:BLLJ_1378, bbi:BBIF_1245, bsca:BBSC_1095, bdn:BBDE_1485, btp:D805_1781, sij:SCIP_0472, bgx:ESN35_00255, rbi:RB2501_09355, pmic:NW74_01815